One subsystem of KBase model GCF_000875755.1, a genome-scale metabolic model of Mycoplasma yeatsii GM274B: 16 reactions.
The model file names no subsystems; reactions are grouped by the subsystem or pathway that their identifiers have in BiGG, VMH, KEGG or MetaCyc, so a group may be only a fragment of its pathway.

1. CTP:3-deoxy-D-manno-octulosonate cytidylyltransferase, EC 2.7.7.38
   CTP + KDO => PPi + H+ + CMP-KDO  (cytosol)
   KEGG R03351

2. CMP-3-deoxy-D-manno-oct-2-ulosonate:lipid IVA 3-deoxy-D-manno-oct-2-ulosonate transferase, EC 2.4.99.12
   CMP-KDO + Lipid IV(A) => CMP + H+ + KDO-lipid IV(A)  (cytosol)
   KEGG R04658

3. CMP-3-deoxy-D-manno-oct-2-ulosonate:(KDO)-lipid IVA 3-deoxy-D-manno-oct-2-ulosonate transferase, EC 2.4.99.13
   CMP-KDO + KDO-lipid IV(A) => CMP + H+ + kdo2-lipid iva  (cytosol)
   KEGG R06285

4. Endotoxin Synthesis (lauroyl transferase), EC 2.3.1.-, 2.3.1.241
   kdo2-lipid iva + Dodecanoyl-ACP => Lauroyl-KDO2-lipid IV(A) + ACP  (cytosol)
   KEGG R05146

5. Endotoxin Synthesis (myristoyl transferase), EC 2.3.1.-
   Lauroyl-KDO2-lipid IV(A) + Myristoyl-ACP => kdo2-lipid a + ACP  (cytosol)
   KEGG R05075

6. D-glycero-beta-D-manno-heptose-7-phosphate aldose-ketose-isomerase, EC 5.3.1.28
   Sedoheptulose7-phosphate => D-Glycero-D-manno-heptose7-phosphate  (cytosol)
   KEGG R09768

7. ATP:D-glycero-beta-D-manno-heptose 7-phosphate 1-phosphotransferase, EC 2.7.1.167
   ATP + D-Glycero-D-manno-heptose7-phosphate => ADP + H+ + D-Glycero-D-manno-heptose1-7-bisphosphate  (cytosol)
   KEGG R05646

8. D-glycero-beta-D-manno-heptose 1,7-bisphosphate 7-phosphohydrolase, EC 3.1.3.82
   H2O + D-Glycero-D-manno-heptose1-7-bisphosphate => Phosphate + D-Glycero-D-manno-heptose1-phosphate  (cytosol)
   KEGG R05647

9. ATP:D-glycero-beta-D-manno-heptose 1-phosphate adenylyltransferase, EC 2.7.7.70
   ATP + D-Glycero-D-manno-heptose1-phosphate => PPi + ADP-D-glycero-D-manno-heptose  (cytosol)
   KEGG R05644

10. ADP-D-glycero-D-manno-heptose 6-epimerase, EC 5.1.3.20
   ADP-D-glycero-D-manno-heptose => ADP-L-glycero-D-manno-heptose  (cytosol)
   KEGG R05176

11. (R)-3-Hydroxytetradecanoly-[acyl-carrier-protein]:UDP-N-acetyl-glucosamine 3-O-(3-hydroxytetradecanoyl)transferase, EC 2.3.1.129
   UDP-N-acetylglucosamine + H+ + HMA => UDP-3-O-(beta-hydroxymyristoyl)-N-acetylglucosamine + ACP  (cytosol)
   KEGG R04567

12. UDP-3-O-[(3R)-3-hydroxymyristoyl]-N-acetylglucosamine amidohydrolase, EC 3.5.1.108
   H2O + UDP-3-O-(beta-hydroxymyristoyl)-N-acetylglucosamine => Acetate + UDP-3-O-(beta-hydroxymyristoyl)-D-glucosamine  (cytosol)
   KEGG R04587

13. (3R)-3-hydroxymyristoyl-[acyl-carrier protein]:UDP-3-O-[(3R)-3-hydroxymyristoyl]-alpha-D-glucosamine N-acetyltransferase, EC 2.3.1.191
   UDP-3-O-(beta-hydroxymyristoyl)-D-glucosamine + HMA => UDP-2,3-bis(3-hydroxytetradecanoyl)glucosamine + ACP  (cytosol)
   KEGG R04550

14. UDP-2,3-bis(3-hydroxytetradecanoyl)glucosamine:2,3-bis-(3-hydroxytetradecanoyl)-alpha-D-glucosaminyl-1-phosphate 2,3-bis(3-hydroxytetradecanoyl)-glucosaminyltransferase, EC 2.4.1.182
   UDP-2,3-bis(3-hydroxytetradecanoyl)glucosamine + Lipid X => UDP + Lipid A disaccharide  (cytosol)
   KEGG R04606

15. ATP:2,3,2',3'-tetrakis(3-hydroxytetradecanoyl)-D-glucosaminyl-beta-D-1,6-glucosaminyl-alpha-phosphate 4-O'-phosphotransferase, EC 2.7.1.130
   ATP + Lipid A disaccharide => ADP + H+ + Lipid IV(A)  (cytosol)
   KEGG R04657

16. UDP-2,3-bis[(3R)-3-hydroxymyristoyl]-alpha-D-glucosamine 2,3-bis[(3R)-3-hydroxymyristoyl]-beta-D-glucosaminyl 1-phosphate phosphohydrolase, EC 3.6.1.54
   H2O + UDP-2,3-bis(3-hydroxytetradecanoyl)glucosamine => 2 H+ + UMP + Lipid X  (cytosol)
   KEGG R04549

Subsystem: Lipopolysaccharide biosynthesis